A KEGG organism pathway
Organism: Methanosarcina mazei Tuc01 (Prokaryotes > Archaea > Methanobacteriota > Methanosarcina)
Derived from the reference map by orthology, which does not show that the pathway is active here.
Only part of this genome's gene assignments is listed here. (part 1 of 2)

[Reaction sequence 1]
1) Pyruvate <=> (S)-2-Acetolactate. (S)-2-Acetolactate + CO2 <=> 2 Pyruvate (R00226, EC 2.2.1.6). Catalysed by acetolactate synthase I/II/III large subunit: MmTuc01_0683, MmTuc01_2390, MmTuc01_2903; acetolactate synthase I/III small subunit: MmTuc01_0682.
2) (S)-2-Acetolactate <=> 3-Hydroxy-3-methyl-2-oxobutanoic acid (R05071, EC 1.1.1.86). Catalysed by ketol-acid reductoisomerase: MmTuc01_0681.
3) 3-Hydroxy-3-methyl-2-oxobutanoic acid <=> (R)-2,3-Dihydroxy-3-methylbutanoate. (R)-2,3-Dihydroxy-3-methylbutanoate + NADP+ <=> 3-Hydroxy-3-methyl-2-oxobutanoic acid + NADPH + H+ (R04440, EC 1.1.1.86). Catalysed by ketol-acid reductoisomerase: MmTuc01_0681.
- Alternative to steps 2-3: (S)-2-Acetolactate => (R)-2,3-Dihydroxy-3-methylbutanoate. (R)-2,3-Dihydroxy-3-methylbutanoate + NADP+ <=> (S)-2-Acetolactate + NADPH + H+ (R04439, EC 1.1.1.86). Catalysed by ketol-acid reductoisomerase: MmTuc01_0681.
4) (R)-2,3-Dihydroxy-3-methylbutanoate <=> 3-Methyl-2-oxobutanoic acid. (R)-2,3-Dihydroxy-3-methylbutanoate <=> 3-Methyl-2-oxobutanoic acid + H2O (R04441, EC 4.2.1.9). Catalysed by dihydroxy-acid dehydratase: MmTuc01_0266.
5) 3-Methyl-2-oxobutanoic acid <=> L-Valine. L-Valine + 2-Oxoglutarate <=> 3-Methyl-2-oxobutanoic acid + L-Glutamate (R01214, EC 2.6.1.42). Catalysed by branched-chain amino acid aminotransferase: MmTuc01_1072.
6) New starting compound: 2-Oxobutanoate <=> (S)-2-Aceto-2-hydroxybutanoate. Pyruvate + 2-Oxobutanoate <=> (S)-2-Aceto-2-hydroxybutanoate + CO2 (R08648, EC 2.2.1.6). Catalysed by acetolactate synthase I/II/III large subunit: MmTuc01_0683, MmTuc01_2390, MmTuc01_2903; acetolactate synthase I/III small subunit: MmTuc01_0682.
7) (S)-2-Aceto-2-hydroxybutanoate <=> (R)-3-Hydroxy-3-methyl-2-oxopentanoate (R05069, EC 1.1.1.86). Catalysed by ketol-acid reductoisomerase: MmTuc01_0681.
8) (R)-3-Hydroxy-3-methyl-2-oxopentanoate <=> (R)-2,3-Dihydroxy-3-methylpentanoate. (R)-2,3-Dihydroxy-3-methylpentanoate + NADP+ <=> (R)-3-Hydroxy-3-methyl-2-oxopentanoate + NADPH + H+ (R05068, EC 1.1.1.86). Catalysed by ketol-acid reductoisomerase: MmTuc01_0681.
9) (R)-2,3-Dihydroxy-3-methylpentanoate <=> (S)-3-Methyl-2-oxopentanoic acid. (R)-2,3-Dihydroxy-3-methylpentanoate <=> (S)-3-Methyl-2-oxopentanoic acid + H2O (R05070, EC 4.2.1.9). Catalysed by dihydroxy-acid dehydratase: MmTuc01_0266.
10) (S)-3-Methyl-2-oxopentanoic acid <=> L-Isoleucine. L-Isoleucine + 2-Oxoglutarate <=> (S)-3-Methyl-2-oxopentanoic acid + L-Glutamate (R02199, EC 2.6.1.42). Catalysed by branched-chain amino acid aminotransferase: MmTuc01_1072.

[Reaction sequence 2]
1) Chorismate <=> Anthranilate. Chorismate + Ammonia <=> Anthranilate + Pyruvate + H2O (R00985, EC 4.1.3.27). Catalysed by anthranilate synthase component I: MmTuc01_2879; anthranilate synthase component II: MmTuc01_2878. Alternatively: Chorismate + L-Glutamine <=> Anthranilate + Pyruvate + L-Glutamate (R00986, EC 4.1.3.27). Catalysed by anthranilate synthase component I: MmTuc01_2879; anthranilate synthase component II: MmTuc01_2878.
2) Anthranilate <=> N-(5-Phospho-D-ribosyl)anthranilate. N-(5-Phospho-D-ribosyl)anthranilate + Diphosphate <=> Anthranilate + 5-Phospho-alpha-D-ribose 1-diphosphate (R01073, EC 2.4.2.18). Catalysed by anthranilate phosphoribosyltransferase: MmTuc01_2881.
3) N-(5-Phospho-D-ribosyl)anthranilate <=> 1-(2-Carboxyphenylamino)-1-deoxy-D-ribulose 5-phosphate (R03509, EC 5.3.1.24). Catalysed by phosphoribosylanthranilate isomerase: MmTuc01_2880, MmTuc01_3416.
4) 1-(2-Carboxyphenylamino)-1-deoxy-D-ribulose 5-phosphate <=> Indoleglycerol phosphate. 1-(2-Carboxyphenylamino)-1-deoxy-D-ribulose 5-phosphate <=> Indoleglycerol phosphate + CO2 + H2O (R03508, EC 4.1.1.48). Catalysed by indole-3-glycerol phosphate synthase: MmTuc01_2884.
5) Indoleglycerol phosphate <=> L-Tryptophan. L-Serine + Indoleglycerol phosphate <=> L-Tryptophan + D-Glyceraldehyde 3-phosphate + H2O (R02722, EC 4.2.1.20). Catalysed by tryptophan synthase alpha chain: MmTuc01_2882; tryptophan synthase beta chain: MmTuc01_2883.

[Reaction sequence 3]
1) 3-Methyl-2-oxobutanoic acid + Acetyl-CoA <=> alpha-Isopropylmalate. alpha-Isopropylmalate + CoA <=> Acetyl-CoA + 3-Methyl-2-oxobutanoic acid + H2O (R01213, EC 2.3.3.13). Catalysed by 2-isopropylmalate synthase: MmTuc01_1330.
2) alpha-Isopropylmalate <=> (2R,3S)-3-Isopropylmalate. alpha-Isopropylmalate <=> 2-Isopropylmaleate + H2O (R03968, EC 4.2.1.33). Catalysed by 3-isopropylmalate/(R)-2-methylmalate dehydratase large subunit: MmTuc01_2425; 3-isopropylmalate/(R)-2-methylmalate dehydratase small subunit: MmTuc01_1542. Then: (2R,3S)-3-Isopropylmalate <=> 2-Isopropylmaleate + H2O (R04001, EC 4.2.1.33). Catalysed by 3-isopropylmalate/(R)-2-methylmalate dehydratase large subunit: MmTuc01_2425; 3-isopropylmalate/(R)-2-methylmalate dehydratase small subunit: MmTuc01_1542.
3) (2R,3S)-3-Isopropylmalate => 4-Methyl-2-oxopentanoate. (2R,3S)-3-Isopropylmalate + NAD+ <=> (2S)-2-Isopropyl-3-oxosuccinate + NADH + H+ (R04426, EC 1.1.1.85). Catalysed by 3-isopropylmalate dehydrogenase: MmTuc01_1541. Then: 4-Methyl-2-oxopentanoate + CO2 <=> (2S)-2-Isopropyl-3-oxosuccinate (R01652). Non-enzymatic.

[Reaction sequence 4]
1) D-Glucose 1-phosphate <=> dTDP-glucose. dTTP + D-Glucose 1-phosphate <=> Diphosphate + dTDP-glucose (R02328, EC 2.7.7.24). Catalysed by glucose-1-phosphate thymidylyltransferase: MmTuc01_0304, MmTuc01_2271; UDP-N-acetylglucosamine diphosphorylase / glucose-1-phosphate thymidylyltransferase / UDP-N-acetylgalactosamine diphosphorylase / glucosamine-1-phosphate N-acetyltransferase / galactosamine-1-phosphate N-acetyltransferase: MmTuc01_0307.
2) dTDP-glucose <=> dTDP-4-oxo-6-deoxy-D-glucose. dTDP-glucose <=> dTDP-4-oxo-6-deoxy-D-glucose + H2O (R06513, EC 4.2.1.46). Catalysed by dTDP-glucose 4,6-dehydratase: MmTuc01_1219.
3) dTDP-4-oxo-6-deoxy-D-glucose <=> dTDP-4-dehydro-beta-L-rhamnose (R06514, EC 5.1.3.13). Catalysed by dTDP-4-dehydrorhamnose 3,5-epimerase: MmTuc01_1218.
4) dTDP-4-dehydro-beta-L-rhamnose <=> dTDP-L-rhamnose. dTDP-L-rhamnose + NADP+ <=> dTDP-4-dehydro-beta-L-rhamnose + NADPH + H+ (R02777, EC 1.1.1.133). Catalysed by dTDP-4-dehydrorhamnose reductase: MmTuc01_1220.

[Reaction sequence 5]
1) Dimethylallyl diphosphate + Isopentenyl diphosphate <=> Geranyl diphosphate. Dimethylallyl diphosphate + Isopentenyl diphosphate <=> Diphosphate + Geranyl diphosphate (R01658, EC 2.5.1.1). Catalysed by geranylgeranyl diphosphate synthase, type I: MmTuc01_1844.
2) Geranyl diphosphate + Isopentenyl diphosphate <=> trans,trans-Farnesyl diphosphate. Geranyl diphosphate + Isopentenyl diphosphate <=> Diphosphate + trans,trans-Farnesyl diphosphate (R02003, EC 2.5.1.10). Catalysed by geranylgeranyl diphosphate synthase, type I: MmTuc01_1844.
3) trans,trans-Farnesyl diphosphate + Isopentenyl diphosphate <=> Geranylgeranyl diphosphate. trans,trans-Farnesyl diphosphate + Isopentenyl diphosphate <=> Diphosphate + Geranylgeranyl diphosphate (R02061, EC 2.5.1.29). Catalysed by geranylgeranyl diphosphate synthase, type I: MmTuc01_1844.

[Reaction sequence 6]
1) Siroheme <=> 12,18-Didecarboxysiroheme. Siroheme <=> 12,18-Didecarboxysiroheme + 2 CO2 (R12000, EC 4.1.1.111). Catalysed by siroheme decarboxylase: MmTuc01_1817, MmTuc01_1818.
2) 12,18-Didecarboxysiroheme <=> Fe-coproporphyrin III (R12001). Catalysed by Fe-coproporphyrin III synthase: MmTuc01_0316.
3) Fe-coproporphyrin III <=> Heme. Fe-coproporphyrin III + 2 S-Adenosyl-L-methionine <=> Heme + 2 CO2 + 2 5'-Deoxyadenosine + 2 L-Methionine (R12002, EC 1.3.98.6). Catalysed by AdoMet-dependent heme synthase: MmTuc01_1811.

[Reaction sequence 7 (genes listed for only part of it)]
1) 5-Phospho-alpha-D-ribose 1-diphosphate <=> 1-(5-Phospho-D-ribosyl)-ATP. 1-(5-Phospho-D-ribosyl)-ATP + Diphosphate <=> ATP + 5-Phospho-alpha-D-ribose 1-diphosphate (R01071, EC 2.4.2.17). Catalysed by ATP phosphoribosyltransferase: MmTuc01_1558.
2) 1-(5-Phospho-D-ribosyl)-ATP <=> Phosphoribosyl-AMP. 1-(5-Phospho-D-ribosyl)-ATP + H2O <=> Phosphoribosyl-AMP + Diphosphate (R04035, EC 3.6.1.31). Catalysed by phosphoribosyl-ATP pyrophosphohydrolase: MmTuc01_2424.
3) Phosphoribosyl-AMP <=> 5-(5-Phospho-D-ribosylaminoformimino)-1-(5-phosphoribosyl)-imidazole-4-carboxamide. Phosphoribosyl-AMP + H2O <=> 5-(5-Phospho-D-ribosylaminoformimino)-1-(5-phosphoribosyl)-imidazole-4-carboxamide (R04037, EC 3.5.4.19). Catalysed by phosphoribosyl-AMP cyclohydrolase: MmTuc01_2098.
4) 5-(5-Phospho-D-ribosylaminoformimino)-1-(5-phosphoribosyl)-imidazole-4-carboxamide <=> N-(5'-Phospho-D-1'-ribulosylformimino)-5-amino-1-(5''-phospho-D-ribosyl)-4-imidazolecarboxamide (R04640, EC 5.3.1.16). Catalysed by phosphoribosylformimino-5-aminoimidazole carboxamide ribotide isomerase: MmTuc01_1153, MmTuc01_1559.
5) N-(5'-Phospho-D-1'-ribulosylformimino)-5-amino-1-(5''-phospho-D-ribosyl)-4-imidazolecarboxamide <=> D-erythro-1-(Imidazol-4-yl)glycerol 3-phosphate. N-(5'-Phospho-D-1'-ribulosylformimino)-5-amino-1-(5''-phospho-D-ribosyl)-4-imidazolecarboxamide + L-Glutamine <=> D-erythro-1-(Imidazol-4-yl)glycerol 3-phosphate + 1-(5'-Phosphoribosyl)-5-amino-4-imidazolecarboxamide + L-Glutamate (R04558, EC 4.3.2.10). Catalysed by imidazole glycerol-phosphate synthase subunit HisF: MmTuc01_1786; imidazole glycerol-phosphate synthase subunit HisH: MmTuc01_2103.
6) D-erythro-1-(Imidazol-4-yl)glycerol 3-phosphate <=> 3-(Imidazol-4-yl)-2-oxopropyl phosphate. D-erythro-1-(Imidazol-4-yl)glycerol 3-phosphate <=> 3-(Imidazol-4-yl)-2-oxopropyl phosphate + H2O (R03457, EC 4.2.1.19). Catalysed by imidazoleglycerol-phosphate dehydratase: MmTuc01_1560.
7) 3-(Imidazol-4-yl)-2-oxopropyl phosphate <=> L-Histidinol phosphate. L-Histidinol phosphate + 2-Oxoglutarate <=> 3-(Imidazol-4-yl)-2-oxopropyl phosphate + L-Glutamate (R03243, EC 2.6.1.9). Catalysed by histidinol-phosphate aminotransferase: MmTuc01_1463.
8) L-Histidinol phosphate <=> L-Histidinol. Reaction R03013.
9) L-Histidinol <=> L-Histidinal. L-Histidinol + NAD+ <=> L-Histidinal + NADH + H+ (R03012, EC 1.1.1.23). Catalysed by histidinol dehydrogenase: MmTuc01_0434.
10) L-Histidinal <=> L-Histidine. L-Histidinal + H2O + NAD+ <=> L-Histidine + NADH + H+ (R01163, EC 1.1.1.23). Catalysed by histidinol dehydrogenase: MmTuc01_0434.

[Reaction sequence 8 (genes listed for only part of it)]
1) L-Aspartate <=> 4-Phospho-L-aspartate. ATP + L-Aspartate <=> ADP + 4-Phospho-L-aspartate (R00480, EC 2.7.2.4). Catalysed by aspartate kinase: MmTuc01_1476.
2) 4-Phospho-L-aspartate <=> L-Aspartate 4-semialdehyde. L-Aspartate 4-semialdehyde + Orthophosphate + NADP+ <=> 4-Phospho-L-aspartate + NADPH + H+ (R02291, EC 1.2.1.11). Catalysed by aspartate-semialdehyde dehydrogenase: MmTuc01_1688.
3) L-Aspartate 4-semialdehyde <=> (2S,4S)-4-Hydroxy-2,3,4,5-tetrahydrodipicolinate. L-Aspartate 4-semialdehyde + Pyruvate <=> (2S,4S)-4-Hydroxy-2,3,4,5-tetrahydrodipicolinate + H2O (R10147, EC 4.3.3.7). Catalysed by 4-hydroxy-tetrahydrodipicolinate synthase: MmTuc01_1244.
4) (2S,4S)-4-Hydroxy-2,3,4,5-tetrahydrodipicolinate <=> 2,3,4,5-Tetrahydrodipicolinate. 2,3,4,5-Tetrahydrodipicolinate + NAD+ + H2O <=> (2S,4S)-4-Hydroxy-2,3,4,5-tetrahydrodipicolinate + NADH + H+ (R04198, EC 1.17.1.8). Catalysed by 4-hydroxy-tetrahydrodipicolinate reductase: MmTuc01_1245. Alternatively: 2,3,4,5-Tetrahydrodipicolinate + NADP+ + H2O <=> (2S,4S)-4-Hydroxy-2,3,4,5-tetrahydrodipicolinate + NADPH + H+ (R04199, EC 1.17.1.8). Catalysed by 4-hydroxy-tetrahydrodipicolinate reductase: MmTuc01_1245.
5) 2,3,4,5-Tetrahydrodipicolinate <=> LL-2,6-Diaminoheptanedioate. LL-2,6-Diaminoheptanedioate + 2-Oxoglutarate <=> 2,3,4,5-Tetrahydrodipicolinate + L-Glutamate + H2O (R07613, EC 2.6.1.83). Catalysed by LL-diaminopimelate aminotransferase: MmTuc01_2714.
6) LL-2,6-Diaminoheptanedioate <=> meso-2,6-Diaminoheptanedioate. Reaction R02735.
7) meso-2,6-Diaminoheptanedioate <=> L-Lysine. meso-2,6-Diaminoheptanedioate <=> L-Lysine + CO2 (R00451, EC 4.1.1.20). Catalysed by diaminopimelate decarboxylase: MmTuc01_1959.

[Reaction sequence 9 (genes listed for only part of it)]
1) L-Glutamate <=> L-Glutamyl-tRNA(Glu). tRNA(Glu) + L-Glutamate + ATP <=> L-Glutamyl-tRNA(Glu) + Diphosphate + AMP (R05578, EC 6.1.1.17). Catalysed by glutamyl-tRNA synthetase: MmTuc01_1828.
2) L-Glutamyl-tRNA(Glu) <=> (S)-4-Amino-5-oxopentanoate. L-Glutamyl-tRNA(Glu) + NADPH + H+ <=> (S)-4-Amino-5-oxopentanoate + tRNA(Glu) + NADP+ (R04109, EC 1.2.1.70). Catalysed by glutamyl-tRNA reductase: MmTuc01_1820.
3) (S)-4-Amino-5-oxopentanoate <=> 5-Aminolevulinate. 5-Aminolevulinate <=> (S)-4-Amino-5-oxopentanoate (R02272, EC 5.4.3.8). Catalysed by glutamate-1-semialdehyde 2,1-aminomutase: MmTuc01_1822.
4) 5-Aminolevulinate <=> Porphobilinogen. 2 5-Aminolevulinate <=> Porphobilinogen + 2 H2O (R00036, EC 4.2.1.24). Catalysed by porphobilinogen synthase: MmTuc01_1821.
5) Porphobilinogen <=> Hydroxymethylbilane. 4 Porphobilinogen + H2O <=> Hydroxymethylbilane + 4 Ammonia (R00084, EC 2.5.1.61). Catalysed by hydroxymethylbilane synthase: MmTuc01_1823.
6) Hydroxymethylbilane <=> Uroporphyrinogen III. Hydroxymethylbilane <=> Uroporphyrinogen III + H2O (R03165, EC 4.2.1.75). Catalysed by uroporphyrinogen-III synthase: MmTuc01_0315.
7) Uroporphyrinogen III <=> Coproporphyrinogen III. Reaction R03197.
8) Coproporphyrinogen III <=> Protoporphyrinogen IX. Reaction R03220 or R06895.
9) Protoporphyrinogen IX <=> Protoporphyrin. Protoporphyrinogen IX + 3 Quinone <=> Protoporphyrin + 3 Hydroquinone (R09489, EC 1.3.5.3). Catalysed by menaquinone-dependent protoporphyrinogen oxidase: MmTuc01_3236.
10) Protoporphyrin <=> Heme. Reaction R00310.

[Reaction sequence 10 (genes listed for only part of it)]
1) Acetyl-CoA <=> Acetoacetyl-CoA. 2 Acetyl-CoA <=> CoA + Acetoacetyl-CoA (R00238, EC 2.3.1.9). Catalysed by acetyl-CoA C-acetyltransferase: MmTuc01_0896.
2) Acetoacetyl-CoA + Acetyl-CoA <=> (S)-3-Hydroxy-3-methylglutaryl-CoA. (S)-3-Hydroxy-3-methylglutaryl-CoA + CoA <=> Acetyl-CoA + H2O + Acetoacetyl-CoA (R01978, EC 2.3.3.10). Catalysed by hydroxymethylglutaryl-CoA synthase: MmTuc01_0897.
3) (S)-3-Hydroxy-3-methylglutaryl-CoA <=> (R)-Mevalonate. (R)-Mevalonate + CoA + 2 NADP+ <=> (S)-3-Hydroxy-3-methylglutaryl-CoA + 2 NADPH + 2 H+ (R02082, EC 1.1.1.34). Catalysed by hydroxymethylglutaryl-CoA reductase (NADPH): MmTuc01_0343.
4) (R)-Mevalonate <=> (R)-5-Phosphomevalonate. ATP + (R)-Mevalonate <=> ADP + (R)-5-Phosphomevalonate (R02245, EC 2.7.1.36). Catalysed by mevalonate kinase: MmTuc01_1839.
5) (R)-5-Phosphomevalonate <=> trans-Anhydromevalonate 5-phosphate. (R)-5-Phosphomevalonate <=> trans-Anhydromevalonate 5-phosphate + H2O (R12894, EC 4.2.1.182). Catalysed by phosphomecalonate degydratase small subunit: MmTuc01_1583; phosphomecalonate degydratase large subunit: MmTuc01_1584.
6) trans-Anhydromevalonate 5-phosphate <=> Isopentenyl phosphate. trans-Anhydromevalonate 5-phosphate <=> Isopentenyl phosphate + CO2 (R12895, EC 4.1.1.126). Catalysed by flavin prenyltransferase: MmTuc01_1945; anhydromevalonate phosphate decarboxylase: MmTuc01_1585.
7) From the product of step 3: (R)-Mevalonate <=> (R)-Mevalonate 3-phosphate. Reaction R10779.
8) (R)-Mevalonate 3-phosphate <=> (R)-Mevalonate 3,5-bisphosphate. Reaction R10780.
9) (R)-Mevalonate 3,5-bisphosphate <=> Isopentenyl phosphate. Reaction R10781.
10) Isopentenyl phosphate <=> Isopentenyl diphosphate. Reaction R10093.
11) Isopentenyl diphosphate <=> Dimethylallyl diphosphate (R01123, EC 5.3.3.2). Catalysed by isopentenyl-diphosphate Delta-isomerase: MmTuc01_1841.

[Reaction sequence 11 (genes listed for only part of it)]
1) L-Glutamyl-tRNA(Glu) <=> (S)-4-Amino-5-oxopentanoate. Reaction R04109 (MmTuc01_1820), as in step 2 of reaction sequence 9.
2) (S)-4-Amino-5-oxopentanoate <=> 5-Aminolevulinate. Reaction R02272 (MmTuc01_1822), as in step 3 of reaction sequence 9.
3) 5-Aminolevulinate <=> Porphobilinogen. Reaction R00036 (MmTuc01_1821), as in step 4 of reaction sequence 9.
4) Porphobilinogen <=> Hydroxymethylbilane. Reaction R00084 (MmTuc01_1823), as in step 5 of reaction sequence 9.
5) Hydroxymethylbilane <=> Uroporphyrinogen III. Reaction R03165 (MmTuc01_0315), as in step 6 of reaction sequence 9.
6) Uroporphyrinogen III <=> Precorrin 2. 2 S-Adenosyl-L-methionine + Uroporphyrinogen III <=> 2 S-Adenosyl-L-homocysteine + Precorrin 2 (R03194, EC 2.1.1.107). Catalysed by uroporphyrin-III C-methyltransferase: MmTuc01_0314.
7) Precorrin 2 <=> Sirohydrochlorin. Precorrin 2 + NAD+ <=> Sirohydrochlorin + NADH + H+ (R03947, EC 1.3.1.76). Catalysed by precorrin-2 dehydrogenase: MmTuc01_1819.
8) Sirohydrochlorin <=> Siroheme. Reaction R02864.

[Reaction sequence 12 (genes listed for only part of it)]
1) Phosphoenolpyruvate + D-Erythrose 4-phosphate <=> 2-Dehydro-3-deoxy-D-arabino-heptonate 7-phosphate. Reaction R01826.
2) 2-Dehydro-3-deoxy-D-arabino-heptonate 7-phosphate <=> 3-Dehydroquinate. Reaction R03083.
3) 3-Dehydroquinate <=> 3-Dehydroshikimate. 3-Dehydroquinate <=> 3-Dehydroshikimate + H2O (R03084, EC 4.2.1.10). Catalysed by 3-dehydroquinate dehydratase I: MmTuc01_1319.
4) 3-Dehydroshikimate <=> Shikimate. Shikimate + NADP+ <=> 3-Dehydroshikimate + NADPH + H+ (R02413, EC 1.1.1.25). Catalysed by shikimate dehydrogenase: MmTuc01_1320.
5) Shikimate <=> Shikimate 3-phosphate. ATP + Shikimate <=> ADP + Shikimate 3-phosphate (R02412, EC 2.7.1.71). Catalysed by shikimate kinase: MmTuc01_0093, MmTuc01_2413.
6) Shikimate 3-phosphate <=> 5-O-(1-Carboxyvinyl)-3-phosphoshikimate. Phosphoenolpyruvate + Shikimate 3-phosphate <=> Orthophosphate + 5-O-(1-Carboxyvinyl)-3-phosphoshikimate (R03460, EC 2.5.1.19). Catalysed by 3-phosphoshikimate 1-carboxyvinyltransferase: MmTuc01_1279.
7) 5-O-(1-Carboxyvinyl)-3-phosphoshikimate <=> Chorismate. 5-O-(1-Carboxyvinyl)-3-phosphoshikimate <=> Chorismate + Orthophosphate (R01714, EC 4.2.3.5). Catalysed by chorismate synthase: MmTuc01_1795.

[Reaction sequence 13 (genes listed for only part of it)]
1) L-Aspartate <=> 4-Phospho-L-aspartate. Reaction R00480 (MmTuc01_1476), as in step 1 of reaction sequence 8.
2) 4-Phospho-L-aspartate <=> L-Aspartate 4-semialdehyde. Reaction R02291 (MmTuc01_1688), as in step 2 of reaction sequence 8.
3) L-Aspartate 4-semialdehyde <=> L-Homoserine. L-Homoserine + NAD+ <=> L-Aspartate 4-semialdehyde + NADH + H+ (R01773, EC 1.1.1.3). Catalysed by homoserine dehydrogenase: MmTuc01_2768. Alternatively: L-Homoserine + NADP+ <=> L-Aspartate 4-semialdehyde + NADPH + H+ (R01775, EC 1.1.1.3). Catalysed by homoserine dehydrogenase: MmTuc01_2768.
4) L-Homoserine <=> O-Phospho-L-homoserine. Reaction R01771.
5) O-Phospho-L-homoserine <=> L-Threonine. O-Phospho-L-homoserine + H2O <=> L-Threonine + Orthophosphate (R01466, EC 4.2.3.1). Catalysed by threonine synthase: MmTuc01_0284.

[Reaction sequence 14 (genes listed for only part of it)]
1) Ammonia <=> L-Glutamine. ATP + L-Glutamate + Ammonia <=> ADP + Orthophosphate + L-Glutamine (R00253, EC 6.3.1.2). Catalysed by glutamine synthetase: MmTuc01_0995, MmTuc01_3285.
2) L-Glutamine <=> Carbamoyl phosphate. 2 ATP + L-Glutamine + HCO3- + H2O <=> 2 ADP + Orthophosphate + L-Glutamate + Carbamoyl phosphate (R00575, EC 6.3.5.5). Catalysed by carbamoyl-phosphate synthase large subunit: MmTuc01_0044; carbamoyl-phosphate synthase small subunit: MmTuc01_0045.
3) Carbamoyl phosphate <=> L-Citrulline. Carbamoyl phosphate + L-Ornithine <=> Orthophosphate + L-Citrulline (R01398, EC 2.1.3.3). Catalysed by ornithine carbamoyltransferase: MmTuc01_0157.
4) L-Citrulline <=> N-(L-Arginino)succinate. ATP + L-Citrulline + L-Aspartate <=> AMP + Diphosphate + N-(L-Arginino)succinate (R01954, EC 6.3.4.5). Catalysed by argininosuccinate synthase: MmTuc01_0043.
5) N-(L-Arginino)succinate <=> L-Arginine. N-(L-Arginino)succinate <=> Fumarate + L-Arginine (R01086, EC 4.3.2.1). Catalysed by argininosuccinate lyase: MmTuc01_2354.
6) L-Arginine <=> CO2 + Ammonia. Reaction R13308.

[Reaction sequence 15 (genes listed for only part of it)]
1) Acetyl-CoA + Oxaloacetate <=> Citrate. Citrate + CoA <=> Acetyl-CoA + H2O + Oxaloacetate (R00351, EC 2.3.3.1, 2.3.3.3). Catalysed by citrate synthase: MmTuc01_1586; citrate (Re)-synthase: MmTuc01_1028.
2) Citrate <=> cis-Aconitate. Citrate <=> cis-Aconitate + H2O (R01325, EC 4.2.1.3). Catalysed by aconitate hydratase: MmTuc01_1587.
3) cis-Aconitate <=> Isocitrate. Isocitrate <=> cis-Aconitate + H2O (R01900, EC 4.2.1.3). Catalysed by aconitate hydratase: MmTuc01_1587.
4) Isocitrate <=> Glyoxylate. Reaction R00479.
5) Acetyl-CoA + Glyoxylate => (S)-Malate. Reaction R00472 or R00473 then R10612.
6) (S)-Malate <=> Oxaloacetate. (S)-Malate + NAD+ <=> Oxaloacetate + NADH + H+ (R00342, EC 1.1.1.37). Catalysed by malate dehydrogenase: MmTuc01_2047.

[Reaction sequence 16]
1) Chorismate <=> Prephenate (R01715, EC 5.4.99.5). Catalysed by chorismate mutase: MmTuc01_2412.
2) Prephenate <=> Phenylpyruvate. Prephenate <=> Phenylpyruvate + H2O + CO2 (R01373, EC 4.2.1.51). Catalysed by prephenate dehydratase: MmTuc01_0375.
3) Phenylpyruvate <=> L-Phenylalanine. L-Phenylalanine + 2-Oxoglutarate <=> Phenylpyruvate + L-Glutamate (R00694, EC 2.6.1.1, 2.6.1.9). Catalysed by aspartate aminotransferase: MmTuc01_0250, MmTuc01_2420; histidinol-phosphate aminotransferase: MmTuc01_1463.

[Further reactions]
- 2,3-Dimethyl-5-phytylquinol <=> gamma-Tocopherol (R07502, EC 5.5.1.24). Catalysed by tocopherol cyclase: MmTuc01_0540.
- 2-Methyl-6-phytylquinol <=> delta-Tocopherol (R07503, EC 5.5.1.24). Catalysed by tocopherol cyclase: MmTuc01_0540.
- 6-Geranylgeranyl-2,3-dimethylbenzene-1,4-diol <=> gamma-Tocotrienol. gamma-Tocotrienol <=> 6-Geranylgeranyl-2,3-dimethylbenzene-1,4-diol (R10624, EC 5.5.1.24). Catalysed by tocopherol cyclase: MmTuc01_0540.
- 6-Geranylgeranyl-2-methylbenzene-1,4-diol <=> delta-Tocotrienol. delta-Tocotrienol <=> 6-Geranylgeranyl-2-methylbenzene-1,4-diol (R10623, EC 5.5.1.24). Catalysed by tocopherol cyclase: MmTuc01_0540.
- D-Ribulose 1,5-bisphosphate <=> 2-Phosphoglycolate + 3-Phospho-D-glycerate. D-Ribulose 1,5-bisphosphate + Oxygen <=> 3-Phospho-D-glycerate + 2-Phosphoglycolate (R03140, EC 4.1.1.39). Catalysed by ribulose-bisphosphate carboxylase large chain: MmTuc01_1292.
- 2-Phosphoglycolate <=> Glycolate. 2-Phosphoglycolate + H2O <=> Glycolate + Orthophosphate (R01334, EC 3.1.3.18). Catalysed by phosphoglycolate phosphatase: MmTuc01_3435; phosphoglycolate phosphatase: MmTuc01_0469.
- Glycolate + Oxygen <=> Glyoxylate + Hydrogen peroxide (R00475, EC 1.1.3.15). Catalysed by glycolate dehydrogenase FAD-linked subunit: MmTuc01_1337.
- Hydrogen peroxide <=> Oxygen. 2 Hydrogen peroxide <=> Oxygen + 2 H2O (R00009, EC 1.11.1.6). Catalysed by catalase: MmTuc01_2030, MmTuc01_2607.
- Glycine <=> L-Serine. 5,10-Methylenetetrahydrofolate + Glycine + H2O <=> Tetrahydrofolate + L-Serine (R00945, EC 2.1.2.1). Catalysed by glycine hydroxymethyltransferase: MmTuc01_0454.
- D-Ribulose 5-phosphate <=> L-3,4-Dihydroxybutan-2-one 4-phosphate. D-Ribulose 5-phosphate <=> L-3,4-Dihydroxybutan-2-one 4-phosphate + Formate (R07281, EC 4.1.99.12). Catalysed by 3,4-dihydroxy 2-butanone 4-phosphate synthase: MmTuc01_1792.
- 5-Amino-6-(1-D-ribitylamino)uracil + L-3,4-Dihydroxybutan-2-one 4-phosphate <=> 6,7-Dimethyl-8-(D-ribityl)lumazine. 5-Amino-6-(1-D-ribitylamino)uracil + L-3,4-Dihydroxybutan-2-one 4-phosphate <=> 6,7-Dimethyl-8-(D-ribityl)lumazine + 2 H2O + Orthophosphate (R04457, EC 2.5.1.78). Catalysed by 6,7-dimethyl-8-ribityllumazine synthase: MmTuc01_0251.
- 6,7-Dimethyl-8-(D-ribityl)lumazine <=> Riboflavin. 2 6,7-Dimethyl-8-(D-ribityl)lumazine <=> Riboflavin + 5-Amino-6-(1-D-ribitylamino)uracil (R00066, EC 2.5.1.9). Catalysed by riboflavin synthase: MmTuc01_0252.
- FMN <=> FAD. ATP + FMN <=> Diphosphate + FAD (R00161, EC 2.7.7.2). Catalysed by FAD synthetase: MmTuc01_0249.
- 4-Hydroxy-3-polyprenylbenzoate <=> 2-Polyprenylphenol. 2-Polyprenylphenol + CO2 <=> 4-Hydroxy-3-polyprenylbenzoate (R04985, EC 4.1.1.98). Catalysed by flavin prenyltransferase: MmTuc01_1945.
- D-Fructose 6-phosphate <=> D-Mannose 6-phosphate. D-Mannose 6-phosphate <=> D-Fructose 6-phosphate (R00772, EC 5.3.1.8). Catalysed by mannose-1-phosphate guanylyltransferase / mannose-6-phosphate isomerase: MmTuc01_0666.
- D-Mannose 6-phosphate <=> D-Mannose 1-phosphate (R01818, EC 5.4.2.8). Catalysed by phosphomannomutase / phosphoglucomutase: MmTuc01_1580.
- D-Mannose 1-phosphate <=> GDP-mannose. GTP + D-Mannose 1-phosphate <=> Diphosphate + GDP-mannose (R00885, EC 2.7.7.13). Catalysed by mannose-1-phosphate guanylyltransferase: MmTuc01_0384; mannose-1-phosphate guanylyltransferase / mannose-6-phosphate isomerase: MmTuc01_0666.
- Indoleglycerol phosphate <=> Indole. Indoleglycerol phosphate <=> Indole + D-Glyceraldehyde 3-phosphate (R02340, EC 4.2.1.20). Catalysed by tryptophan synthase alpha chain: MmTuc01_2882; tryptophan synthase beta chain: MmTuc01_2883.

Name of this pathway: Biosynthesis of secondary metabolites - Methanosarcina mazei Tuc01
KEGG pathway mmaz01110
Class: Pathway map
